Cardiolipin Biosynthesis CL(22:6(4Z,7Z,10Z,13Z,16Z,19Z)/18:2(9Z,12Z)/18:1(9Z)/16:1(9Z)) (SMP0080396, PW081412)

Organism: Bos taurus
Category: Metabolic

Description:
Cardiolipin (CL) is an important component of the inner mitochondrial membrane where it constitutes about 20% of the total lipid composition. It is essential for the optimal function of numerous enzymes that are involved in mitochondrial energy metabolism. (Wikipedia) Cardiolipin biosynthesis occurs mainly in the mitochondria, but there also exists an alternative synthesis route for CDP-diacylglycerol that takes place in the endoplasmic reticulum. This second route may supplement this pathway. All membrane-localized enzymes are coloured dark green in the image. First, dihydroxyacetone phosphate (or glycerone phosphate) from glycolysis is used by the cytosolic enzyme glycerol-3-phosphate dehydrogenase [NAD(+)] to synthesize sn-glycerol 3-phosphate. Second, the mitochondrial outer membrane enzyme glycerol-3-phosphate acyltransferase esterifies an acyl-group to the sn-1 position of sn-glycerol 3-phosphate to form 1-acyl-sn-glycerol 3-phosphate (lysophosphatidic acid or LPA). Third, the enzyme 1-acyl-sn-glycerol-3-phosphate acyltransferase converts LPA into phosphatidic acid (PA or 1,2-diacyl-sn-glycerol 3-phosphate) by esterifying an acyl-group to the sn-2 position of the glycerol backbone. PA is then transferred to the inner mitochondrial membrane to continue cardiolipin synthesis. Fourth, magnesium-dependent phosphatidate cytidylyltransferase catalyzes the conversion of PA into CDP-diacylglycerol. Fifth, CDP-diacylglycerol--glycerol-3-phosphate 3-phosphatidyltransferase synthesizes phosphatidylglycerophosphate (PGP). Sixth, phosphatidylglycerophosphatase and protein-tyrosine phosphatase dephosphorylates PGP to form phosphatidylglycerol (PG). Last, cardiolipin synthase catalyzes the synthesis of cardiolipin by transferring a phosphatidyl group from a second CDP-diacylglycerol to PG. It requires a divalent metal cation cofactor.

Reactions:
1. NADH + Dihydroxyacetone phosphate + Hydrogen Ion => NAD + Glycerol 3-phosphate; enzyme: Glycerol-3-phosphate dehydrogenase [NAD(+)], cytoplasmic (GPD1)
2. Docosahexaenoyl-CoA + Glycerol 3-phosphate => Coenzyme A + LPA(22:6(4Z,7Z,10Z,13Z,16Z,19Z)/0:0); enzyme: Dihydroxyacetone phosphate acyltransferase (GNPAT)
3. Linoleoyl-CoA + LPA(22:6(4Z,7Z,10Z,13Z,16Z,19Z)/0:0) => Coenzyme A + PA(22:6(4Z,7Z,10Z,13Z,16Z,19Z)/18:2(9Z,12Z)); enzyme: 1-acyl-sn-glycerol-3-phosphate acyltransferase delta (AGPAT4)
4. Transport: PA(22:6(4Z,7Z,10Z,13Z,16Z,19Z)/18:2(9Z,12Z)) [Mitochondrial Outer Membrane] => PA(22:6(4Z,7Z,10Z,13Z,16Z,19Z)/18:2(9Z,12Z)) [Mitochondrial Inner Membrane]
5. Cytidine triphosphate + PA(22:6(4Z,7Z,10Z,13Z,16Z,19Z)/18:2(9Z,12Z)) => CDP-DG(22:6(4Z,7Z,10Z,13Z,16Z,19Z)/18:2(9Z,12Z)) + Pyrophosphate; enzyme: Phosphatidate cytidylyltransferase 2 (CDS2); EC 2.7.7.41
6. CDP-DG(22:6(4Z,7Z,10Z,13Z,16Z,19Z)/18:2(9Z,12Z)) + Glycerol 3-phosphate => Cytidine monophosphate + PGP(22:6(4Z,7Z,10Z,13Z,16Z,19Z)/18:2(9Z,12Z)); enzyme: CDP-diacylglycerol--glycerol-3-phosphate 3-phosphatidyltransferase, mitochondrial (PGS1); EC 2.7.8.5
7. Water + PGP(22:6(4Z,7Z,10Z,13Z,16Z,19Z)/18:2(9Z,12Z)) => Phosphate + PG(22:6(4Z,7Z,10Z,13Z,16Z,19Z)/18:2(9Z,12Z)); enzyme: Protein tyrosine phosphatase, mitochondrial 1 (PTPMT1)
8. CDP-DG(18:1(9Z)/16:1(9Z)) + PG(22:6(4Z,7Z,10Z,13Z,16Z,19Z)/18:2(9Z,12Z)) => CL(22:6(4Z,7Z,10Z,13Z,16Z,19Z)/18:2(9Z,12Z)/18:1(9Z)/16:1(9Z)) + Cytidine monophosphate; enzyme: CRLS1 protein (CRLS1)

Linked pathways:
Glycolysis via Dihydroxyacetone phosphate

Proteins:
Glycerol-3-phosphate dehydrogenase [NAD(+)], cytoplasmic (GPD1, Q5EA88); Phosphatidate cytidylyltransferase 2 (CDS2, A0JNC1); Dihydroxyacetone phosphate acyltransferase (GNPAT, A4IF87); CDP-diacylglycerol--glycerol-3-phosphate 3-phosphatidyltransferase, mitochondrial (PGS1, Q2KJ28); CRLS1 protein (CRLS1, A5PJS7); Protein tyrosine phosphatase, mitochondrial 1 (PTPMT1, Q2NKZ7); 1-acyl-sn-glycerol-3-phosphate acyltransferase delta (AGPAT4, Q5E9R2)

Metabolites:
CDP-DG(18:1(9Z)/16:1(9Z)); CDP-DG(22:6(4Z,7Z,10Z,13Z,16Z,19Z)/18:2(9Z,12Z)); CL(22:6(4Z,7Z,10Z,13Z,16Z,19Z)/18:2(9Z,12Z)/18:1(9Z)/16:1(9Z)); Coenzyme A; Cytidine monophosphate; Cytidine triphosphate; Dihydroxyacetone phosphate; Docosahexaenoyl-CoA; Glycerol 3-phosphate; Hydrogen Ion; LPA(22:6(4Z,7Z,10Z,13Z,16Z,19Z)/0:0); Linoleoyl-CoA; NAD; NADH; PA(22:6(4Z,7Z,10Z,13Z,16Z,19Z)/18:2(9Z,12Z)); PG(22:6(4Z,7Z,10Z,13Z,16Z,19Z)/18:2(9Z,12Z)); PGP(22:6(4Z,7Z,10Z,13Z,16Z,19Z)/18:2(9Z,12Z)); Phosphate; Pyrophosphate; Water